v4.1.2 (Halion1/dFBA-Y.lipo): ABC transporters
Organism: Yarrowia lipolytica
10 reactions and 2 genes.

reaction | equation | compartment | EC | gene rule | PMID
y002219: fatty acyl-CoA transport via ABC system (C12:0) | ATP [cytoplasm] + H2O [cytoplasm] + lauroyl-CoA [cytoplasm] -> ADP [cytoplasm] + H+ [cytoplasm] + lauroyl-CoA [peroxisome] + phosphate [cytoplasm] | several | - | YALI0D04246g and YALI0A06655g | 17010456
y002220: fatty acyl-CoA transport via ABC system (C14:0) | ATP [cytoplasm] + H2O [cytoplasm] + myristoyl-CoA [cytoplasm] -> ADP [cytoplasm] + H+ [cytoplasm] + myristoyl-CoA [peroxisome] + phosphate [cytoplasm] | several | - | YALI0D04246g and YALI0A06655g | 17010456
y002221: fatty acyl-CoA transport via ABC system (C16:0) | ATP [cytoplasm] + H2O [cytoplasm] + palmitoyl-CoA [cytoplasm] -> ADP [cytoplasm] + H+ [cytoplasm] + palmitoyl-CoA [peroxisome] + phosphate [cytoplasm] | several | - | YALI0D04246g and YALI0A06655g | 17010456
y002222: fatty acyl-CoA transport via ABC system (C16:1) | ATP [cytoplasm] + H2O [cytoplasm] + palmitoleoyl-CoA [cytoplasm] -> ADP [cytoplasm] + H+ [cytoplasm] + phosphate [cytoplasm] + palmitoleoyl-CoA [peroxisome] | several | - | YALI0D04246g and YALI0A06655g | 17010456
y002223: fatty acyl-CoA transport via ABC system (C18:0) | ATP [cytoplasm] + H2O [cytoplasm] + stearoyl-CoA [cytoplasm] -> ADP [cytoplasm] + H+ [cytoplasm] + phosphate [cytoplasm] + stearoyl-CoA [peroxisome] | several | - | YALI0D04246g and YALI0A06655g | 17010456
y002224: fatty acyl-CoA transport via ABC system (C18:1) | ATP [cytoplasm] + H2O [cytoplasm] + oleoyl-CoA [cytoplasm] -> ADP [cytoplasm] + H+ [cytoplasm] + oleoyl-CoA [peroxisome] + phosphate [cytoplasm] | several | - | YALI0D04246g and YALI0A06655g | 17010456
y002225: fatty acyl-CoA transport via ABC system (C20:0) | ATP [cytoplasm] + H2O [cytoplasm] + icosanoyl-CoA [cytoplasm] -> ADP [cytoplasm] + H+ [cytoplasm] + phosphate [cytoplasm] + icosanoyl-CoA [peroxisome] | several | - | YALI0D04246g and YALI0A06655g | 17010456
y002226: fatty acyl-CoA transport via ABC system (C22:0) | ATP [cytoplasm] + H2O [cytoplasm] + docosanoyl-CoA [cytoplasm] -> ADP [cytoplasm] + H+ [cytoplasm] + phosphate [cytoplasm] + docosanoyl-CoA [peroxisome] | several | - | YALI0D04246g and YALI0A06655g | 17010456
y002227: fatty acyl-CoA transport via ABC system (C24:0) | ATP [cytoplasm] + H2O [cytoplasm] + tetracosanoyl-CoA [cytoplasm] -> ADP [cytoplasm] + H+ [cytoplasm] + phosphate [cytoplasm] + tetracosanoyl-CoA [peroxisome] | several | - | YALI0D04246g and YALI0A06655g | 17010456
y002228: fatty acyl-CoA transport via ABC system (C26:0) | ATP [cytoplasm] + H2O [cytoplasm] + hexacosanoyl-CoA [cytoplasm] -> ADP [cytoplasm] + H+ [cytoplasm] + hexacosanoyl-CoA [peroxisome] + phosphate [cytoplasm] | several | - | YALI0D04246g and YALI0A06655g | 17010456